# Biosynthesis of amino acids - Proteus columbae
KEGG pathway pcol01230
Organism: Proteus columbae (Prokaryotes > Bacteria > Enterobacteria > Proteus)
Derived from the reference map by orthology, which does not show that the pathway is active here.
Only part of this genome's gene assignments is listed here.
Class: Pathway map

[Valine/isoleucine biosynthesis, pyruvate => valine / 2-oxobutanoate => isoleucine (module M00019, complete in this genome)]
Step 1: Pyruvate => (S)-2-Acetolactate. (S)-2-Acetolactate + CO2 <=> 2 Pyruvate (R00226, EC 2.2.1.6). Catalysed by acetolactate synthase I/II/III large subunit: F1325_00890, ilvB (F1325_01915), alsS (F1325_10240); acetolactate synthase I/III small subunit: ilvN (F1325_01920); acetolactate synthase II small subunit: ilvM (F1325_00895).
Step 2: (S)-2-Acetolactate <=> 3-Hydroxy-3-methyl-2-oxobutanoic acid (R05071, EC 1.1.1.86). Catalysed by ketol-acid reductoisomerase: ilvC (F1325_00920).
Step 3: 3-Hydroxy-3-methyl-2-oxobutanoic acid => (R)-2,3-Dihydroxy-3-methylbutanoate. (R)-2,3-Dihydroxy-3-methylbutanoate + NADP+ <=> 3-Hydroxy-3-methyl-2-oxobutanoic acid + NADPH + H+ (R04440, EC 1.1.1.86). Catalysed by ketol-acid reductoisomerase: ilvC.
Alternative to steps 2-3: (S)-2-Acetolactate => (R)-2,3-Dihydroxy-3-methylbutanoate. (R)-2,3-Dihydroxy-3-methylbutanoate + NADP+ <=> (S)-2-Acetolactate + NADPH + H+ (R04439, EC 1.1.1.86). Catalysed by ketol-acid reductoisomerase: ilvC.
Step 4: (R)-2,3-Dihydroxy-3-methylbutanoate => 3-Methyl-2-oxobutanoic acid. (R)-2,3-Dihydroxy-3-methylbutanoate <=> 3-Methyl-2-oxobutanoic acid + H2O (R04441, EC 4.2.1.9). Catalysed by dihydroxy-acid dehydratase: ilvD (F1325_00905).
Step 5: 3-Methyl-2-oxobutanoic acid <=> L-Valine. L-Valine + 2-Oxoglutarate <=> 3-Methyl-2-oxobutanoic acid + L-Glutamate (R01214, EC 2.6.1.42). Catalysed by branched-chain amino acid aminotransferase: ilvE (F1325_00900).
Step 6: New starting compound: 2-Oxobutanoate => (S)-2-Aceto-2-hydroxybutanoate. Pyruvate + 2-Oxobutanoate <=> (S)-2-Aceto-2-hydroxybutanoate + CO2 (R08648, EC 2.2.1.6). Catalysed by acetolactate synthase I/II/III large subunit: F1325_00890, ilvB, alsS; acetolactate synthase I/III small subunit: ilvN; acetolactate synthase II small subunit: ilvM.
Step 7: (S)-2-Aceto-2-hydroxybutanoate <=> (R)-3-Hydroxy-3-methyl-2-oxopentanoate (R05069, EC 1.1.1.86). Catalysed by ketol-acid reductoisomerase: ilvC.
Step 8: (R)-3-Hydroxy-3-methyl-2-oxopentanoate => (R)-2,3-Dihydroxy-3-methylpentanoate. (R)-2,3-Dihydroxy-3-methylpentanoate + NADP+ <=> (R)-3-Hydroxy-3-methyl-2-oxopentanoate + NADPH + H+ (R05068, EC 1.1.1.86). Catalysed by ketol-acid reductoisomerase: ilvC.
Step 9: (R)-2,3-Dihydroxy-3-methylpentanoate => (S)-3-Methyl-2-oxopentanoic acid. (R)-2,3-Dihydroxy-3-methylpentanoate <=> (S)-3-Methyl-2-oxopentanoic acid + H2O (R05070, EC 4.2.1.9). Catalysed by dihydroxy-acid dehydratase: ilvD.
Step 10: (S)-3-Methyl-2-oxopentanoic acid <=> L-Isoleucine. L-Isoleucine + 2-Oxoglutarate <=> (S)-3-Methyl-2-oxopentanoic acid + L-Glutamate (R02199, EC 2.6.1.42). Catalysed by branched-chain amino acid aminotransferase: ilvE.

[Lysine biosynthesis, succinyl-DAP pathway, aspartate => lysine (module M00016, complete in this genome)]
Step 1: L-Aspartate => 4-Phospho-L-aspartate. ATP + L-Aspartate <=> ADP + 4-Phospho-L-aspartate (R00480, EC 2.7.2.4). Catalysed by aspartate kinase: lysC (F1325_17275); bifunctional aspartokinase / homoserine dehydrogenase 1: thrA (F1325_02945); bifunctional aspartokinase / homoserine dehydrogenase 2: F1325_00450.
Step 2: 4-Phospho-L-aspartate => L-Aspartate 4-semialdehyde. L-Aspartate 4-semialdehyde + Orthophosphate + NADP+ <=> 4-Phospho-L-aspartate + NADPH + H+ (R02291, EC 1.2.1.11). Catalysed by aspartate-semialdehyde dehydrogenase: asd (F1325_00035).
Step 3: L-Aspartate 4-semialdehyde => (2S,4S)-4-Hydroxy-2,3,4,5-tetrahydrodipicolinate. L-Aspartate 4-semialdehyde + Pyruvate <=> (2S,4S)-4-Hydroxy-2,3,4,5-tetrahydrodipicolinate + H2O (R10147, EC 4.3.3.7). Catalysed by 4-hydroxy-tetrahydrodipicolinate synthase: dapA (F1325_11020), F1325_18140.
Step 4: (2S,4S)-4-Hydroxy-2,3,4,5-tetrahydrodipicolinate => 2,3,4,5-Tetrahydrodipicolinate. 2,3,4,5-Tetrahydrodipicolinate + NAD+ + H2O <=> (2S,4S)-4-Hydroxy-2,3,4,5-tetrahydrodipicolinate + NADH + H+ (R04198, EC 1.17.1.8). Catalysed by 4-hydroxy-tetrahydrodipicolinate reductase: dapB (F1325_03060). Alternatively: 2,3,4,5-Tetrahydrodipicolinate + NADP+ + H2O <=> (2S,4S)-4-Hydroxy-2,3,4,5-tetrahydrodipicolinate + NADPH + H+ (R04199, EC 1.17.1.8). Catalysed by 4-hydroxy-tetrahydrodipicolinate reductase: dapB.
Step 5: 2,3,4,5-Tetrahydrodipicolinate => N-Succinyl-2-L-amino-6-oxoheptanedioate. Succinyl-CoA + 2,3,4,5-Tetrahydrodipicolinate + H2O <=> CoA + N-Succinyl-2-L-amino-6-oxoheptanedioate (R04365, EC 2.3.1.117). Catalysed by 2,3,4,5-tetrahydropyridine-2,6-dicarboxylate N-succinyltransferase: dapD (F1325_14880).
Step 6: N-Succinyl-2-L-amino-6-oxoheptanedioate => N-Succinyl-LL-2,6-diaminoheptanedioate. N-Succinyl-LL-2,6-diaminoheptanedioate + 2-Oxoglutarate <=> N-Succinyl-2-L-amino-6-oxoheptanedioate + L-Glutamate (R04475, EC 2.6.1.17). Catalysed by acetylornithine/N-succinyldiaminopimelate aminotransferase: F1325_17620.
Step 7: N-Succinyl-LL-2,6-diaminoheptanedioate => LL-2,6-Diaminoheptanedioate. N-Succinyl-LL-2,6-diaminoheptanedioate + H2O <=> Succinate + LL-2,6-Diaminoheptanedioate (R02734, EC 3.5.1.18). Catalysed by succinyl-diaminopimelate desuccinylase: dapE (F1325_10960).
Step 8: LL-2,6-Diaminoheptanedioate <=> meso-2,6-Diaminoheptanedioate (R02735, EC 5.1.1.7). Catalysed by diaminopimelate epimerase: dapF (F1325_01080).
Step 9: meso-2,6-Diaminoheptanedioate => L-Lysine. meso-2,6-Diaminoheptanedioate <=> L-Lysine + CO2 (R00451, EC 4.1.1.20). Catalysed by diaminopimelate decarboxylase: lysA (F1325_04485).

[Methionine biosynthesis, aspartate => homoserine => methionine (module M00017, complete in this genome)]
Step 1: L-Aspartate => 4-Phospho-L-aspartate. Reaction R00480 (lysC, thrA, F1325_00450), as in step 1 of module M00016.
Step 2: 4-Phospho-L-aspartate => L-Aspartate 4-semialdehyde. Reaction R02291 (asd), as in step 2 of module M00016.
Step 3: L-Aspartate 4-semialdehyde => L-Homoserine. L-Homoserine + NAD+ <=> L-Aspartate 4-semialdehyde + NADH + H+ (R01773, EC 1.1.1.3). Catalysed by bifunctional aspartokinase / homoserine dehydrogenase 1: thrA; bifunctional aspartokinase / homoserine dehydrogenase 2: F1325_00450. Alternatively: L-Homoserine + NADP+ <=> L-Aspartate 4-semialdehyde + NADPH + H+ (R01775, EC 1.1.1.3). Catalysed by bifunctional aspartokinase / homoserine dehydrogenase 1: thrA; bifunctional aspartokinase / homoserine dehydrogenase 2: F1325_00450.
Step 4: L-Homoserine => O-Succinyl-L-homoserine. Succinyl-CoA + L-Homoserine <=> CoA + O-Succinyl-L-homoserine (R01777, EC 2.3.1.46). Catalysed by homoserine O-succinyltransferase/O-acetyltransferase: metA (F1325_17325).
Step 5: O-Succinyl-L-homoserine => L-Cystathionine. O-Succinyl-L-homoserine + L-Cysteine <=> L-Cystathionine + Succinate (R03260, EC 2.5.1.48). Catalysed by cystathionine gamma-synthase: metB (F1325_00445).
Step 6: From the product of step 3: L-Homoserine => O-Phospho-L-homoserine. ATP + L-Homoserine <=> ADP + O-Phospho-L-homoserine (R01771, EC 2.7.1.39). Catalysed by homoserine kinase: thrB (F1325_02950).
Step 7: O-Phospho-L-homoserine => L-Cystathionine. Reaction R13363.
Step 8: L-Cystathionine => L-Homocysteine. L-Cystathionine + H2O <=> L-Homocysteine + Ammonia + Pyruvate (R01286, EC 4.4.1.13). Catalysed by cysteine-S-conjugate beta-lyase: metC (F1325_03110), metC (F1325_05560); cysteine-S-conjugate beta-lyase: F1325_09215.
Step 9: L-Homocysteine => L-Methionine. 5-Methyltetrahydrofolate + L-Homocysteine <=> Tetrahydrofolate + L-Methionine (R00946, EC 2.1.1.13). Catalysed by 5-methyltetrahydrofolate--homocysteine methyltransferase: metH (F1325_17290). Alternatively: 5-Methyltetrahydropteroyltri-L-glutamate + L-Homocysteine <=> Tetrahydropteroyltri-L-glutamate + L-Methionine (R04405, EC 2.1.1.14). Catalysed by 5-methyltetrahydropteroyltriglutamate--homocysteine methyltransferase: metE (F1325_01965).

[Histidine biosynthesis, PRPP => histidine (module M00026, complete in this genome)]
Step 1: 5-Phospho-alpha-D-ribose 1-diphosphate => 1-(5-Phospho-D-ribosyl)-ATP. 1-(5-Phospho-D-ribosyl)-ATP + Diphosphate <=> ATP + 5-Phospho-alpha-D-ribose 1-diphosphate (R01071, EC 2.4.2.17). Catalysed by ATP phosphoribosyltransferase: hisG (F1325_05780).
Step 2: 1-(5-Phospho-D-ribosyl)-ATP => Phosphoribosyl-AMP. 1-(5-Phospho-D-ribosyl)-ATP + H2O <=> Phosphoribosyl-AMP + Diphosphate (R04035, EC 3.6.1.31). Catalysed by phosphoribosyl-AMP cyclohydrolase / phosphoribosyl-ATP pyrophosphohydrolase: F1325_05745.
Step 3: Phosphoribosyl-AMP => 5-(5-Phospho-D-ribosylaminoformimino)-1-(5-phosphoribosyl)-imidazole-4-carboxamide. Phosphoribosyl-AMP + H2O <=> 5-(5-Phospho-D-ribosylaminoformimino)-1-(5-phosphoribosyl)-imidazole-4-carboxamide (R04037, EC 3.5.4.19). Catalysed by phosphoribosyl-AMP cyclohydrolase / phosphoribosyl-ATP pyrophosphohydrolase: F1325_05745.
Step 4: 5-(5-Phospho-D-ribosylaminoformimino)-1-(5-phosphoribosyl)-imidazole-4-carboxamide <=> N-(5'-Phospho-D-1'-ribulosylformimino)-5-amino-1-(5''-phospho-D-ribosyl)-4-imidazolecarboxamide (R04640, EC 5.3.1.16). Catalysed by phosphoribosylformimino-5-aminoimidazole carboxamide ribotide isomerase: hisA (F1325_05755).
Step 5: N-(5'-Phospho-D-1'-ribulosylformimino)-5-amino-1-(5''-phospho-D-ribosyl)-4-imidazolecarboxamide => D-erythro-1-(Imidazol-4-yl)glycerol 3-phosphate. N-(5'-Phospho-D-1'-ribulosylformimino)-5-amino-1-(5''-phospho-D-ribosyl)-4-imidazolecarboxamide + L-Glutamine <=> D-erythro-1-(Imidazol-4-yl)glycerol 3-phosphate + 1-(5'-Phosphoribosyl)-5-amino-4-imidazolecarboxamide + L-Glutamate (R04558, EC 4.3.2.10). Catalysed by imidazole glycerol-phosphate synthase subunit HisF: hisF (F1325_05750); imidazole glycerol-phosphate synthase subunit HisH: hisH (F1325_05760).
Step 6: D-erythro-1-(Imidazol-4-yl)glycerol 3-phosphate => 3-(Imidazol-4-yl)-2-oxopropyl phosphate. D-erythro-1-(Imidazol-4-yl)glycerol 3-phosphate <=> 3-(Imidazol-4-yl)-2-oxopropyl phosphate + H2O (R03457, EC 4.2.1.19). Catalysed by imidazoleglycerol-phosphate dehydratase / histidinol-phosphatase: hisB (F1325_05765).
Step 7: 3-(Imidazol-4-yl)-2-oxopropyl phosphate => L-Histidinol phosphate. L-Histidinol phosphate + 2-Oxoglutarate <=> 3-(Imidazol-4-yl)-2-oxopropyl phosphate + L-Glutamate (R03243, EC 2.6.1.9). Catalysed by histidinol-phosphate aminotransferase: hisC (F1325_05770), F1325_10485.
Step 8: L-Histidinol phosphate => L-Histidinol. L-Histidinol phosphate + H2O <=> L-Histidinol + Orthophosphate (R03013, EC 3.1.3.15). Catalysed by imidazoleglycerol-phosphate dehydratase / histidinol-phosphatase: hisB.
Step 9: L-Histidinol => L-Histidinal. L-Histidinol + NAD+ <=> L-Histidinal + NADH + H+ (R03012, EC 1.1.1.23). Catalysed by histidinol dehydrogenase: hisD (F1325_05775).
Step 10: L-Histidinal => L-Histidine. L-Histidinal + H2O + NAD+ <=> L-Histidine + NADH + H+ (R01163, EC 1.1.1.23). Catalysed by histidinol dehydrogenase: hisD.

[Shikimate pathway, phosphoenolpyruvate + erythrose-4P => chorismate (module M00022, complete in this genome)]
Step 1: Phosphoenolpyruvate + D-Erythrose 4-phosphate => 2-Dehydro-3-deoxy-D-arabino-heptonate 7-phosphate. Phosphoenolpyruvate + D-Erythrose 4-phosphate + H2O <=> 2-Dehydro-3-deoxy-D-arabino-heptonate 7-phosphate + Orthophosphate (R01826, EC 2.5.1.54). Catalysed by 3-deoxy-7-phosphoheptulonate synthase: F1325_04705, aroG (F1325_05350), F1325_08475.
Step 2: 2-Dehydro-3-deoxy-D-arabino-heptonate 7-phosphate => 3-Dehydroquinate. 2-Dehydro-3-deoxy-D-arabino-heptonate 7-phosphate <=> 3-Dehydroquinate + Orthophosphate (R03083, EC 4.2.3.4). Catalysed by 3-dehydroquinate synthase: aroB (F1325_18700).
Step 3: 3-Dehydroquinate => 3-Dehydroshikimate. 3-Dehydroquinate <=> 3-Dehydroshikimate + H2O (R03084, EC 4.2.1.10). Catalysed by 3-dehydroquinate dehydratase II: aroQ (F1325_02500).
Step 4: 3-Dehydroshikimate => Shikimate. Shikimate + NADP+ <=> 3-Dehydroshikimate + NADPH + H+ (R02413, EC 1.1.1.25). Catalysed by shikimate dehydrogenase: aroE (F1325_00825).
Step 5: Shikimate => Shikimate 3-phosphate. ATP + Shikimate <=> ADP + Shikimate 3-phosphate (R02412, EC 2.7.1.71). Catalysed by shikimate kinase: aroL (F1325_04595), aroK (F1325_18695).
Step 6: Shikimate 3-phosphate => 5-O-(1-Carboxyvinyl)-3-phosphoshikimate. Phosphoenolpyruvate + Shikimate 3-phosphate <=> Orthophosphate + 5-O-(1-Carboxyvinyl)-3-phosphoshikimate (R03460, EC 2.5.1.19). Catalysed by 3-phosphoshikimate 1-carboxyvinyltransferase: aroA (F1325_06030).
Step 7: 5-O-(1-Carboxyvinyl)-3-phosphoshikimate => Chorismate. 5-O-(1-Carboxyvinyl)-3-phosphoshikimate <=> Chorismate + Orthophosphate (R01714, EC 4.2.3.5). Catalysed by chorismate synthase: aroC (F1325_12610).

[Tryptophan biosynthesis, chorismate => tryptophan (module M00023, complete in this genome)]
Step 1: Chorismate => Anthranilate. Chorismate + Ammonia <=> Anthranilate + Pyruvate + H2O (R00985, EC 4.1.3.27). Catalysed by anthranilate synthase component I: F1325_08910; anthranilate synthase component II: F1325_08905. Alternatively: Chorismate + L-Glutamine <=> Anthranilate + Pyruvate + L-Glutamate (R00986, EC 4.1.3.27). Catalysed by anthranilate synthase component I: F1325_08910; anthranilate synthase component II: F1325_08905.
Step 2: Anthranilate => N-(5-Phospho-D-ribosyl)anthranilate. N-(5-Phospho-D-ribosyl)anthranilate + Diphosphate <=> Anthranilate + 5-Phospho-alpha-D-ribose 1-diphosphate (R01073, EC 2.4.2.18). Catalysed by anthranilate phosphoribosyltransferase: trpD (F1325_08900).
Step 3: N-(5-Phospho-D-ribosyl)anthranilate <=> 1-(2-Carboxyphenylamino)-1-deoxy-D-ribulose 5-phosphate (R03509, EC 5.3.1.24). Catalysed by indole-3-glycerol phosphate synthase / phosphoribosylanthranilate isomerase: trpCF (F1325_08895).
Step 4: 1-(2-Carboxyphenylamino)-1-deoxy-D-ribulose 5-phosphate => Indoleglycerol phosphate. 1-(2-Carboxyphenylamino)-1-deoxy-D-ribulose 5-phosphate <=> Indoleglycerol phosphate + CO2 + H2O (R03508, EC 4.1.1.48). Catalysed by indole-3-glycerol phosphate synthase / phosphoribosylanthranilate isomerase: trpCF.
Step 5: Indoleglycerol phosphate => L-Tryptophan. L-Serine + Indoleglycerol phosphate <=> L-Tryptophan + D-Glyceraldehyde 3-phosphate + H2O (R02722, EC 4.2.1.20). Catalysed by tryptophan synthase alpha chain: trpA (F1325_08885); tryptophan synthase beta chain: trpB (F1325_08890).

[Glycolysis, core module involving three-carbon compounds (module M00002, complete in this genome)]
Step 1: Glycerone phosphate <=> D-Glyceraldehyde 3-phosphate. D-Glyceraldehyde 3-phosphate <=> Glycerone phosphate (R01015, EC 5.3.1.1). Catalysed by triosephosphate isomerase (TIM): tpiA (F1325_00355).
Step 2: D-Glyceraldehyde 3-phosphate <=> 3-Phospho-D-glyceroyl phosphate. D-Glyceraldehyde 3-phosphate + Orthophosphate + NAD+ <=> 3-Phospho-D-glyceroyl phosphate + NADH + H+ (R01061, EC 1.2.1.12). Catalysed by glyceraldehyde 3-phosphate dehydrogenase (phosphorylating): gapA (F1325_10660).
Step 3: 3-Phospho-D-glyceroyl phosphate <=> 3-Phospho-D-glycerate. ATP + 3-Phospho-D-glycerate <=> ADP + 3-Phospho-D-glyceroyl phosphate (R01512, EC 2.7.2.3). Catalysed by phosphoglycerate kinase: F1325_04115.
Step 4: 3-Phospho-D-glycerate <=> 2-Phospho-D-glycerate. 2-Phospho-D-glycerate <=> 3-Phospho-D-glycerate (R01518, EC 5.4.2.11). Catalysed by 2,3-bisphosphoglycerate-dependent phosphoglycerate mutase: gpmA (F1325_05355); 2,3-bisphosphoglycerate-dependent phosphoglycerate mutase: gpmB (F1325_02925).
Step 5: 2-Phospho-D-glycerate <=> Phosphoenolpyruvate. 2-Phospho-D-glycerate <=> Phosphoenolpyruvate + H2O (R00658, EC 4.2.1.11). Catalysed by enolase 1/2/3: F1325_04050.
Step 6: Phosphoenolpyruvate => Pyruvate. ATP + Pyruvate <=> ADP + Phosphoenolpyruvate (R00200, EC 2.7.1.40). Catalysed by pyruvate kinase: pykF (F1325_08570), pyk (F1325_10005), pyk (F1325_15635).

[Ornithine biosynthesis, glutamate => ornithine (module M00028, complete in this genome)]
Step 1: L-Glutamate => N-Acetyl-L-glutamate. Acetyl-CoA + L-Glutamate <=> CoA + N-Acetyl-L-glutamate (R00259, EC 2.3.1.1). Catalysed by amino-acid N-acetyltransferase: F1325_14995.
Step 2: N-Acetyl-L-glutamate => N-Acetyl-L-glutamate 5-phosphate. ATP + N-Acetyl-L-glutamate <=> ADP + N-Acetyl-L-glutamate 5-phosphate (R02649, EC 2.7.2.8). Catalysed by acetylglutamate kinase: argB (F1325_00505).
Step 3: N-Acetyl-L-glutamate 5-phosphate => N-Acetyl-L-glutamate 5-semialdehyde. N-Acetyl-L-glutamate 5-semialdehyde + Orthophosphate + NADP+ <=> N-Acetyl-L-glutamate 5-phosphate + NADPH + H+ (R03443, EC 1.2.1.38). Catalysed by N-acetyl-gamma-glutamyl-phosphate reductase: argC (F1325_00500).
Step 4: N-Acetyl-L-glutamate 5-semialdehyde => N-Acetylornithine. N-Acetylornithine + 2-Oxoglutarate <=> N-Acetyl-L-glutamate 5-semialdehyde + L-Glutamate (R02283, EC 2.6.1.11). Catalysed by acetylornithine/N-succinyldiaminopimelate aminotransferase: F1325_17620.
Step 5: N-Acetylornithine => L-Ornithine. N-Acetylornithine + H2O <=> Acetate + L-Ornithine (R00669, EC 3.5.1.16). Catalysed by acetylornithine deacetylase: argE (F1325_00495).

[Pentose phosphate pathway, non-oxidative phase, fructose-6P => ribose-5P (module M00007, complete in this genome)]
Step 1: D-Fructose 6-phosphate + D-Glyceraldehyde 3-phosphate <=> D-Erythrose 4-phosphate + D-Xylulose 5-phosphate (R01067, EC 2.2.1.1). Catalysed by transketolase: tkt (F1325_04105).
Step 2: D-Erythrose 4-phosphate + D-Fructose 6-phosphate <=> Sedoheptulose 7-phosphate + D-Glyceraldehyde 3-phosphate. Sedoheptulose 7-phosphate + D-Glyceraldehyde 3-phosphate <=> D-Erythrose 4-phosphate + D-Fructose 6-phosphate (R08575, EC 2.2.1.2). Catalysed by transaldolase: tal (F1325_02985).
Step 3: Sedoheptulose 7-phosphate + D-Glyceraldehyde 3-phosphate <=> D-Ribose 5-phosphate + D-Xylulose 5-phosphate (R01641, EC 2.2.1.1). Catalysed by transketolase: tkt.
Step 4: D-Xylulose 5-phosphate <=> D-Ribulose 5-phosphate. D-Ribulose 5-phosphate <=> D-Xylulose 5-phosphate (R01529, EC 5.1.3.1). Catalysed by ribulose-phosphate 3-epimerase: F1325_18715.
Step 5: D-Ribulose 5-phosphate <=> D-Ribose 5-phosphate. D-Ribose 5-phosphate <=> D-Ribulose 5-phosphate (R01056, EC 5.3.1.6). Catalysed by ribose 5-phosphate isomerase A: rpiA (F1325_13570).

[Serine biosynthesis, glycerate-3P => serine (module M00020, complete in this genome)]
Step 1: 3-Phospho-D-glycerate <=> 3-Phosphonooxypyruvate. 3-Phospho-D-glycerate + NAD+ <=> 3-Phosphonooxypyruvate + NADH + H+ (R01513, EC 1.1.1.95). Catalysed by D-3-phosphoglycerate dehydrogenase / 2-oxoglutarate reductase: serA (F1325_13565).
Step 2: 3-Phosphonooxypyruvate <=> O-Phospho-L-serine. O-Phospho-L-serine + 2-Oxoglutarate <=> 3-Phosphonooxypyruvate + L-Glutamate (R04173, EC 2.6.1.52). Catalysed by phosphoserine aminotransferase: serC (F1325_06025).
Step 3: O-Phospho-L-serine => L-Serine. O-Phospho-L-serine + H2O <=> L-Serine + Orthophosphate (R00582, EC 3.1.3.3). Catalysed by phosphoserine phosphatase: F1325_16380.

[Phenylalanine biosynthesis, chorismate => phenylpyruvate => phenylalanine (module M00024, complete in this genome)]
Step 1: Chorismate <=> Prephenate (R01715, EC 5.4.99.5). Catalysed by chorismate mutase / prephenate dehydratase: pheA (F1325_04720); chorismate mutase / prephenate dehydrogenase: tyrA (F1325_04710).
Step 2: Prephenate => Phenylpyruvate. Prephenate <=> Phenylpyruvate + H2O + CO2 (R01373, EC 4.2.1.51). Catalysed by chorismate mutase / prephenate dehydratase: pheA.
Step 3: Phenylpyruvate => L-Phenylalanine. L-Phenylalanine + 2-Oxoglutarate <=> Phenylpyruvate + L-Glutamate (R00694, EC 2.6.1.1, 2.6.1.57, 2.6.1.9). Catalysed by aspartate aminotransferase: F1325_06125; histidinol-phosphate aminotransferase: hisC, F1325_10485; aromatic-amino-acid transaminase: F1325_17200.

[Tyrosine biosynthesis, chorismate => HPP => tyrosine (module M00025, complete in this genome)]
Step 1: Chorismate => Prephenate. Reaction R01715 (pheA, tyrA), as in step 1 of module M00024.
Step 2: Prephenate => 3-(4-Hydroxyphenyl)pyruvate. Prephenate + NAD+ <=> 3-(4-Hydroxyphenyl)pyruvate + CO2 + NADH + H+ (R01728, EC 1.3.1.12). Catalysed by chorismate mutase / prephenate dehydrogenase: tyrA.
Step 3: 3-(4-Hydroxyphenyl)pyruvate => L-Tyrosine. L-Tyrosine + 2-Oxoglutarate <=> 3-(4-Hydroxyphenyl)pyruvate + L-Glutamate (R00734, EC 2.6.1.1, 2.6.1.57, 2.6.1.9). Catalysed by aspartate aminotransferase: F1325_06125; histidinol-phosphate aminotransferase: hisC, F1325_10485; aromatic-amino-acid transaminase: F1325_17200.

[Citrate cycle, first carbon oxidation, oxaloacetate => 2-oxoglutarate (module M00010, complete in this genome)]
Step 1: Oxaloacetate + Acetyl-CoA => Citrate. Citrate + CoA <=> Acetyl-CoA + H2O + Oxaloacetate (R00351, EC 2.3.3.1). Catalysed by citrate synthase: F1325_05215.
Step 2: Citrate => Isocitrate. Citrate <=> cis-Aconitate + H2O (R01325, EC 4.2.1.3). Catalysed by aconitate hydratase: acnA (F1325_08970); aconitate hydratase 2 / 2-methylisocitrate dehydratase: acnB (F1325_13600). Then: Isocitrate <=> cis-Aconitate + H2O (R01900, EC 4.2.1.3). Catalysed by aconitate hydratase: acnA; aconitate hydratase 2 / 2-methylisocitrate dehydratase: acnB. Alternatively: Citrate <=> Isocitrate (R01324, EC 4.2.1.3). Catalysed by aconitate hydratase: acnA; aconitate hydratase 2 / 2-methylisocitrate dehydratase: acnB.
Step 3: Isocitrate => 2-Oxoglutarate. Isocitrate + NADP+ <=> Oxalosuccinate + NADPH + H+ (R01899, EC 1.1.1.42). Catalysed by isocitrate dehydrogenase: F1325_07765. Then: Oxalosuccinate <=> 2-Oxoglutarate + CO2 (R00268, EC 1.1.1.42). Catalysed by isocitrate dehydrogenase: F1325_07765. Alternatively: Isocitrate + NADP+ <=> 2-Oxoglutarate + CO2 + NADPH + H+ (R00267, EC 1.1.1.42). Catalysed by isocitrate dehydrogenase: F1325_07765.

[Proline biosynthesis, glutamate => proline (module M00015, complete in this genome)]
Step 1: L-Glutamate => L-Glutamyl 5-phosphate. ATP + L-Glutamate <=> ADP + L-Glutamyl 5-phosphate (R00239, EC 2.7.2.11). Catalysed by glutamate 5-kinase: proB (F1325_04585).
Step 2: L-Glutamyl 5-phosphate => L-Glutamate 5-semialdehyde. L-Glutamate 5-semialdehyde + Orthophosphate + NADP+ <=> L-Glutamyl 5-phosphate + NADPH + H+ (R03313, EC 1.2.1.41). Catalysed by glutamate-5-semialdehyde dehydrogenase: F1325_04590.
Step 3: L-Glutamate 5-semialdehyde => (S)-1-Pyrroline-5-carboxylate. L-Glutamate 5-semialdehyde <=> (S)-1-Pyrroline-5-carboxylate + H2O (R03314). Non-enzymatic.
Step 4: (S)-1-Pyrroline-5-carboxylate => L-Proline. L-Proline + NADP+ <=> (S)-1-Pyrroline-5-carboxylate + NADPH + H+ (R01251, EC 1.5.1.2). Catalysed by pyrroline-5-carboxylate reductase: F1325_04425.

[Arginine biosynthesis, ornithine => arginine (module M00844, complete in this genome)]
Step 1: Carbamoyl phosphate + L-Ornithine => L-Citrulline. Carbamoyl phosphate + L-Ornithine <=> Orthophosphate + L-Citrulline (R01398, EC 2.1.3.3). Catalysed by ornithine carbamoyltransferase: argF (F1325_01620), argF (F1325_01895).
Step 2: L-Citrulline + L-Aspartate => N-(L-Arginino)succinate. ATP + L-Citrulline + L-Aspartate <=> AMP + Diphosphate + N-(L-Arginino)succinate (R01954, EC 6.3.4.5). Catalysed by argininosuccinate synthase: F1325_00510.
Step 3: N-(L-Arginino)succinate => L-Arginine + Fumarate. N-(L-Arginino)succinate <=> Fumarate + L-Arginine (R01086, EC 4.3.2.1). Catalysed by argininosuccinate lyase: argH (F1325_00515).

[Cysteine biosynthesis, serine => cysteine (module M00021, complete in this genome)]
Step 1: L-Serine => O-Acetyl-L-serine. L-Serine + Acetyl-CoA <=> O-Acetyl-L-serine + CoA (R00586, EC 2.3.1.30). Catalysed by serine O-acetyltransferase: cysE (F1325_00260), F1325_00265, F1325_06790.
Step 2: O-Acetyl-L-serine + Hydrogen sulfide => L-Cysteine. O-Acetyl-L-serine + Hydrogen sulfide <=> L-Cysteine + Acetate (R00897, EC 2.5.1.47). Catalysed by cysteine synthase: cysK (F1325_12780).

[Isoleucine biosynthesis, pyruvate => 2-oxobutanoate (module M00535, partly present)]
Step 1: Pyruvate => (R)-2-Methylmalate. Reaction R07399.
Step 2: (R)-2-Methylmalate => 2-Methylmaleate. (R)-2-Methylmalate <=> 2-Methylmaleate + H2O (R03896, EC 4.2.1.35). Catalysed by 3-isopropylmalate/(R)-2-methylmalate dehydratase large subunit: leuC (F1325_13815); 3-isopropylmalate/(R)-2-methylmalate dehydratase small subunit: leuD (F1325_13820).
Step 3: 2-Methylmaleate => D-erythro-3-Methylmalate. 2-Methylmaleate + H2O <=> D-erythro-3-Methylmalate (R03898, EC 4.2.1.35). Catalysed by 3-isopropylmalate/(R)-2-methylmalate dehydratase large subunit: leuC; 3-isopropylmalate/(R)-2-methylmalate dehydratase small subunit: leuD.
Step 4: D-erythro-3-Methylmalate => 2-Oxobutanoate. 2-Oxobutanoate + CO2 + NADH + H+ <=> D-erythro-3-Methylmalate + NAD+ (R00994, EC 1.1.1.85). Catalysed by 3-isopropylmalate dehydrogenase: leuB (F1325_13810).

[Cysteine biosynthesis, methionine => cysteine (module M00609, partly present)]
Step 1: L-Methionine => S-Adenosyl-L-methionine. Orthophosphate + Diphosphate + S-Adenosyl-L-methionine <=> ATP + L-Methionine + H2O (R00177, EC 2.5.1.6). Catalysed by S-adenosylmethionine synthetase: metK (F1325_13850).
Step 2: S-Adenosyl-L-methionine => S-Adenosyl-L-homocysteine. Reaction R10404.
Step 3: S-Adenosyl-L-homocysteine => S-Ribosyl-L-homocysteine. S-Adenosyl-L-homocysteine + H2O <=> S-Ribosyl-L-homocysteine + Adenine (R00194, EC 3.2.2.9). Catalysed by adenosylhomocysteine nucleosidase: mtnN (F1325_04005).
Step 4: S-Ribosyl-L-homocysteine => L-Homocysteine. S-Ribosyl-L-homocysteine <=> (S)-4,5-Dihydroxypentane-2,3-dione + L-Homocysteine (R01291, EC 4.4.1.21). Catalysed by S-ribosylhomocysteine lyase: luxS (F1325_04660).
Step 5: L-Homocysteine => L-Cystathionine. Reaction R10305.
Step 6: L-Cystathionine => L-Cysteine. Reaction R01001.

[Formaldehyde assimilation, ribulose monophosphate pathway (module M00345, partly present)]
Step 1: D-Ribulose 5-phosphate + Formaldehyde <=> D-arabino-Hex-3-ulose 6-phosphate. Reaction R05338.
Step 2: D-arabino-Hex-3-ulose 6-phosphate <=> D-Fructose 6-phosphate. Reaction R05339.
Step 3: D-Fructose 6-phosphate <=> D-Fructose 1,6-bisphosphate. ATP + D-Fructose 6-phosphate <=> ADP + D-Fructose 1,6-bisphosphate (R00756, EC 2.7.1.11). Catalysed by 6-phosphofructokinase 1: pfkA (F1325_00345).
Step 4: D-Fructose 1,6-bisphosphate <=> D-Glyceraldehyde 3-phosphate. D-Fructose 1,6-bisphosphate <=> Glycerone phosphate + D-Glyceraldehyde 3-phosphate (R01068, EC 4.1.2.13). Catalysed by fructose-bisphosphate aldolase, class II: fbaA (F1325_04120); fructose-bisphosphate aldolase, class I: fbaB (F1325_11165).

[Further reactions]
N-Acetyl-L-citrulline => L-Citrulline. N-Acetyl-L-citrulline + H2O <=> Acetate + L-Citrulline (R09107, EC 3.5.1.16). Catalysed by acetylornithine deacetylase: argE.
L-2-Amino-6-oxoheptanedioate => meso-2,6-Diaminoheptanedioate. meso-2,6-Diaminoheptanedioate + NADP+ + H2O <=> L-2-Amino-6-oxoheptanedioate + Ammonia + NADPH + H+ (R02755, EC 1.4.1.16). Catalysed by diaminopimelate dehydrogenase: F1325_03720.
L-Threonine => 2-Oxobutanoate. L-Threonine <=> 2-Oxobutanoate + Ammonia (R00996, EC 4.3.1.19). Catalysed by threonine dehydratase: ilvA (F1325_00910).
O-Phospho-L-homoserine => L-Threonine. O-Phospho-L-homoserine + H2O <=> L-Threonine + Orthophosphate (R01466, EC 4.2.3.1). Catalysed by threonine synthase: thrC (F1325_02955).
Prephenate => L-Arogenate. Oxaloacetate + L-Arogenate <=> L-Aspartate + Prephenate (R01731, EC 2.6.1.57). Catalysed by aromatic-amino-acid transaminase: F1325_17200.
L-Arogenate => L-Phenylalanine. L-Arogenate <=> L-Phenylalanine + H2O + CO2 (R00691, EC 4.2.1.51). Catalysed by chorismate mutase / prephenate dehydratase: pheA.
D-Ribose 5-phosphate => 5-Phospho-alpha-D-ribose 1-diphosphate. ATP + D-Ribose 5-phosphate <=> AMP + 5-Phospho-alpha-D-ribose 1-diphosphate (R01049, EC 2.7.6.1). Catalysed by ribose-phosphate pyrophosphokinase: F1325_10210.
3-Methyl-2-oxobutanoic acid => alpha-Isopropylmalate. alpha-Isopropylmalate + CoA <=> Acetyl-CoA + 3-Methyl-2-oxobutanoic acid + H2O (R01213, EC 2.3.3.13). Catalysed by 2-isopropylmalate synthase: leuA (F1325_13805).
alpha-Isopropylmalate => (2R,3S)-3-Isopropylmalate. (2R,3S)-3-Isopropylmalate <=> alpha-Isopropylmalate (R10170, EC 4.2.1.33). Catalysed by 3-isopropylmalate/(R)-2-methylmalate dehydratase large subunit: leuC; 3-isopropylmalate/(R)-2-methylmalate dehydratase small subunit: leuD.
(2R,3S)-3-Isopropylmalate => 4-Methyl-2-oxopentanoate. (2R,3S)-3-Isopropylmalate + NAD+ <=> 4-Methyl-2-oxopentanoate + CO2 + NADH + H+ (R10052, EC 1.1.1.85). Catalysed by 3-isopropylmalate dehydrogenase: leuB.
L-Aspartate <=> Oxaloacetate. L-Aspartate + 2-Oxoglutarate <=> Oxaloacetate + L-Glutamate (R00355, EC 2.6.1.1). Catalysed by aspartate aminotransferase: F1325_06125.
L-Aspartate => L-Asparagine. ATP + L-Aspartate + Ammonia <=> AMP + Diphosphate + L-Asparagine (R00483, EC 6.3.1.1). Catalysed by aspartate--ammonia ligase: F1325_18820.
L-Glutamate => L-Glutamine. ATP + L-Glutamate + Ammonia <=> ADP + Orthophosphate + L-Glutamine (R00253, EC 6.3.1.2). Catalysed by glutamine synthetase: F1325_17905.
L-Glutamine => L-Glutamate. 2 L-Glutamate + NADP+ <=> L-Glutamine + 2-Oxoglutarate + NADPH + H+ (R00114, EC 1.4.1.13). Catalysed by glutamate synthase (NADPH) large chain: gltB (F1325_02730); glutamate synthase (NADPH) small chain: F1325_02725.
L-Threonine <=> Glycine. L-Threonine <=> Glycine + Acetaldehyde (R00751, EC 4.1.2.48). Catalysed by threonine aldolase: F1325_09240.
Glycine <=> L-Serine. 5,10-Methylenetetrahydrofolate + Glycine + H2O <=> Tetrahydrofolate + L-Serine (R00945, EC 2.1.2.1). Catalysed by glycine hydroxymethyltransferase: F1325_12990.
L-Serine => Pyruvate. L-Serine <=> Pyruvate + Ammonia (R00220, EC 4.3.1.17, 4.3.1.19). Catalysed by L-serine dehydratase: F1325_05810, F1325_11245; threonine dehydratase: ilvA.
2-Oxoglutarate <=> L-Glutamate. L-Alanine + 2-Oxoglutarate <=> Pyruvate + L-Glutamate (R00258, EC 2.6.1.2). Catalysed by alanine-synthesizing transaminase: F1325_12425.
(S)-1-Pyrroline-5-carboxylate => L-Proline. L-Proline + NAD+ <=> (S)-1-Pyrroline-5-carboxylate + NADH + H+ (R01248, EC 1.5.1.2). Catalysed by pyrroline-5-carboxylate reductase: F1325_04425.
O-Phospho-L-serine => L-Cysteine. O-Phospho-L-serine + Hydrogen sulfide <=> L-Cysteine + Orthophosphate (R07274, EC 2.5.1.47). Catalysed by cysteine synthase: cysK.
O-Acetyl-L-serine => S-Sulfo-L-cysteine. O-Acetyl-L-serine + Thiosulfate <=> S-Sulfo-L-cysteine + Acetate (R03132, EC 2.5.1.144). Catalysed by S-sulfo-L-cysteine synthase (O-acetyl-L-serine-dependent): cysM (F1325_12800).
L-Histidinol => L-Histidine. L-Histidinol + 2 NAD+ + H2O <=> L-Histidine + 2 NADH + 2 H+ (R01158, EC 1.1.1.23). Catalysed by histidinol dehydrogenase: hisD.
L-Leucine <=> 4-Methyl-2-oxopentanoate. L-Leucine + 2-Oxoglutarate <=> 4-Methyl-2-oxopentanoate + L-Glutamate (R01090, EC 2.6.1.42). Catalysed by branched-chain amino acid aminotransferase: ilvE.

[Modules complete in this genome]
Lysine biosynthesis, DAP dehydrogenase pathway, aspartate => lysine (M00526)
Valine/isoleucine biosynthesis, pyruvate => valine / 2-oxobutanoate => isoleucine (M00019)
Serine biosynthesis, glycerate-3P => serine (M00020)
Cysteine biosynthesis, serine => cysteine (M00021)
Shikimate pathway, phosphoenolpyruvate + erythrose-4P => chorismate (M00022)
Tryptophan biosynthesis, chorismate => tryptophan (M00023)
Phenylalanine biosynthesis, chorismate => phenylpyruvate => phenylalanine (M00024)
Tyrosine biosynthesis, chorismate => HPP => tyrosine (M00025)
Histidine biosynthesis, PRPP => histidine (M00026)
Ornithine biosynthesis, glutamate => ornithine (M00028)
Citrate cycle, first carbon oxidation, oxaloacetate => 2-oxoglutarate (M00010)
Glycolysis, core module involving three-carbon compounds (M00002)
PRPP biosynthesis, ribose-5P => PRPP (M00005)
Pentose phosphate pathway, non-oxidative phase, fructose-6P => ribose-5P (M00007)
Proline biosynthesis, glutamate => proline (M00015)
Lysine biosynthesis, succinyl-DAP pathway, aspartate => lysine (M00016)
Methionine biosynthesis, aspartate => homoserine => methionine (M00017)
Threonine biosynthesis, aspartate => homoserine => threonine (M00018)
Isoleucine biosynthesis, threonine => 2-oxobutanoate => isoleucine (M00570)
Leucine biosynthesis, 2-oxoisovalerate => 2-oxoisocaproate (M00432)
Arginine biosynthesis, ornithine => arginine (M00844)
